Xenobiotics metabolism in Escherichia coli KTE226
Subsystem of AGORA2 Escherichia coli KTE226, a genome-scale metabolic model of Escherichia coli KTE226, version 2.01. It holds 34 reactions and 40 genes.

reaction | equation | compartment | EC | gene rule | PMID
AMMCL: 2-Aryl-2-methylmalonate carboxy-lyase | 2-Aryl-2-methylmalonate + H+ <-> 2-Arylpropionate + CO2 | cytosol | - | WP_001283506.1 or A17Q_RS07970 | -
APOR: alcophosphamide:NAD+ oxidoreductase | Aldophosphamide + H+ + NADH <-> Alcophosphamide + NAD+ | cytosol | - | WP_000737369.1 or A17Q_RS18490 or A17Q_RS12835 or A17Q_RS13730 or A17Q_RS17080 or WP_000234746.1 or A17Q_RS19485 or A17Q_RS01625 or A17Q_RS21555 | -
CBZALDDH: 2-carboxybenzaldehyde dehydrogenase | H2O + NAD+ + o-Formylbenzoic acid <-> 2 H+ + NADH + Phthalate | cytosol | - | WP_001289179.1 or A17Q_RS02420 or WP_000799949.1 | -
CHAOR: Cyclohexylamine:oxygen oxidoreductase (deaminating) | Cyclohexylamine + H2O + O2 -> Cyclohexanone + Hydrogen peroxide + Ammonium | cytosol | - | A17Q_RS07085 or WP_001094473.1 | -
CLPOR: cis-3-Chloro-2-propene-1-ol:NAD+ oxidoreductase | cis-3-Chloro-2-propene-1-ol + NAD+ <-> cis-3-Chloroallyl aldehyde + H+ + NADH | cytosol | - | A17Q_RS12835 or A17Q_RS18490 or WP_000737369.1 or A17Q_RS01625 or A17Q_RS21555 or A17Q_RS19485 or WP_000234746.1 or A17Q_RS17080 or A17Q_RS13730 | -
CSPRNAH: Cephalosporin-C acetylhdrolase | Cephalosporin C + H2O <-> Acetate + Deacetylcephalosporin C + H+ | cytosol | - | WP_001298606.1 | -
DCAMT: Malonyl-CoA:3,4-dichloroaniline N-malonyltransferase | 3,4-Dichloroaniline + Malonyl-CoA <-> N-(3,4-Dichlorophenyl)-malonamate + CoA | cytosol | - | WP_000187876.1 or A17Q_RS12905 | -
DCMTHCL: Dichloromethane chloride-lyase (chloride-hydrolysing) | Dichloromethane + H2O <-> 2 Hydrochloric Acid + formaldehyde | cytosol | - | WP_000281692.1 or A17Q_RS00475 or A17Q_RS04260 | -
FALDOR: formaldehyde:NAD+ oxidoreductase (mycothiol-formylating) | formaldehyde + Mycothiol + NAD+ <-> H+ + NADH + S-Formylmycothiol | cytosol | - | WP_000799949.1 or WP_001289179.1 or A17Q_RS02420 | -
DHFUAH: 5,6-dihydro-5-fluorouracil amidohydrolase | 5,6-Dihydro-5-fluorouracil + H2O <-> alpha-Fluoro-beta-ureidopropionic acid + H+ | cytosol | - | A17Q_RS10155 or A17Q_RS20050 | -
DOFCAH: 5-deoxy-5-fluorocytidine aminohydrolase | 5-Deoxy-5-fluorocytidine + H2O + H+ <-> 5-Deoxy-5-fluorouridine + Ammonium | cytosol | - | A17Q_RS17630 | -
FASPIH: N-Formimino-L-aspartate iminohydrolase | H2O + N-Formimino-L-aspartate <-> N-Formyl-L-aspartate + Ammonium | cytosol | - | A17Q_RS17695 | -
FDOUPT: ATP:5-fluorodeoxyuridine 5-phosphotransferase | 5-Fluorodeoxyuridine + ATP <-> 5-Fluorodeoxyuridine monophosphate + ADP | cytosol | - | WP_001173653.1 | -
FUDNPT: ATP:5-fluorouridine 5-phosphotransferase | 5-Fluorouridine + ATP <-> 5-Fluorouridine monophosphate + ADP | cytosol | - | A17Q_RS06180 or WP_000808349.1 | -
FUMNPRT: 5-fluorouridine monophosphate:diphosphate phospho-alpha-D-ribosyl-transferase | 5-Fluorouracil + H+ + 5-Phospho-alpha-D-ribose 1-diphosphate <-> 5-Fluorouridine monophosphate + Diphosphate | cytosol | - | A17Q_RS08215 or WP_000334221.1 | -
GEMPPT: ATP:guanidinoethyyl-methyl-phosphate phosphotransferase | ATP + Guanidinoethyl methyl phosphate <-> ADP + H+ + N-Phosphoguanidinoethyl methyl phosphate | cytosol | - | WP_001296288.1 or A17Q_RS07440 | -
HBZLFCL: 4-Hydroxybenzoylformate carboxy-lyase | 4-Hydroxybenzoylformate + H+ <-> 4-Hydroxybenzaldehyde (iJN746) + CO2 | cytosol | - | A17Q_RS0124355 | -
HMR_7038: Trichloroethanol:NAD+ Oxidoreductase | Chloral Hydrate + H+ + NADH -> Trichloroethanol + H2O + NAD+ | cytosol | 1.1.1.1 | A17Q_RS19485 or WP_000234746.1 or A17Q_RS17080 or A17Q_RS13730 or A17Q_RS21555 or A17Q_RS01625 or WP_000737369.1 or A17Q_RS18490 or A17Q_RS12835 | -
HMSALDOR: 4-Hydroxymethylsalicylaldehyde: NAD+ Oxidoreductase | 2-Hydroxy-4-hydroxymethyl-benzaldehyde + H2O + NAD+ <-> 4-Hydroxymethylsalicylate + 2 H+ + NADH | cytosol | - | WP_000799949.1 or A17Q_RS02420 or WP_001289179.1 | -
HNALDOR: 1-Hydroxy-2-naphthaldehyde: NAD+ Oxidoreductase | 1-Hydroxy-2-naphthaldehyde + H2O + NAD+ <-> 1-Hydroxy-2-naphthoate + 2 H+ + NADH | cytosol | - | WP_001289179.1 or A17Q_RS02420 or WP_000799949.1 | -
HOCHCCOAH: 2-hydroxy-6-oxocyclohexane-1-carbonyl-CoA hydrolase (decyclizing) | 6-Oxo-2-hydroxycyclohexane-1-carboxyl-CoA + H2O <-> 3-Hydroxypimelyl-CoA + H+ | cytosol | - | A17Q_RS18415 or A17Q_RS09055 | -
HPTHOOR: 4-hydroxy-5-phenyltetrahydro-1,3-oxazin-2-one:NAD+ oxidoreductase | 4-Hydroxy-5-phenyltetrahydro-1,3-oxazin-2-one + NAD+ <-> 5-Phenyl-1,3-oxazinane-2,4-dione + H+ + NADH | cytosol | - | A17Q_RS13730 or A17Q_RS17080 or A17Q_RS19485 or WP_000234746.1 or A17Q_RS21555 or A17Q_RS01625 or WP_000737369.1 or A17Q_RS18490 or A17Q_RS12835 | -
IPBET: 3-Isopropylbut-3-enoyl-CoA thioesterase | 3-Isopropylbut-3-enoyl-CoA + H2O <-> 3-Isopropylbut-3-enoic acid + CoA + 2 H+ | cytosol | - | A17Q_RS09055 or A17Q_RS18415 | -
KCHCCOAH: 2-Ketocyclohexane-1-carboxyl-CoA Hydrolase | 2-Oxocyclohexane-1-carbonyl-CoA + H2O <-> 2 H+ + Pimeloyl-CoA | cytosol | - | A17Q_RS18415 or A17Q_RS09055 | -
MDOCPPT: ATP:5-methyldeoxycytidine-5-phosphate phosphotransferase | ATP + Deoxy-5-methylcytidylate <-> 5-Methyldeoxycytidine diphosphate + ADP | cytosol | - | WP_000224573.1 | -
MSALDOR: 3-Methylsalicylaldehyde: NAD+ Oxidoreductase | H2O + 2-Hydroxy-3-methylbenzaldehyde + NAD+ <-> 3-Methylsalicylate + 2 H+ + NADH | cytosol | - | WP_000799949.1 or A17Q_RS02420 or WP_001289179.1 | -
NPTHALDOR: 1-Naphthaldehyde: NAD+ Oxidoreductase | 1-Naphthaldehyde + H2O + NAD+ <-> alpha-Naphthoic acid + 2 H+ + NADH | cytosol | - | WP_001289179.1 or A17Q_RS02420 or WP_000799949.1 | -
NPTHLTOR: 2-Naphthaldehyde: NAD+ Oxidoreductase | 2-Naphthaldehyde + H2O + NAD+ <-> beta-Naphthoic acid + 2 H+ + NADH | cytosol | - | WP_001289179.1 or A17Q_RS02420 or WP_000799949.1 | -
PCNH: Penicillin hydrolase | H2O + Penicillin <-> H+ + Penicilloic acid | cytosol | - | A17Q_RS10155 or A17Q_RS20050 | -
PNCLNH: Penicillin G Hydrolase | H2O + Penicillin G -> Benzylpenicilloic acid + H+ | cytosol | - | A17Q_RS10155 or A17Q_RS20050 | -
PPDMCOR: 2-phenyl-1,3-propanediol monocarbamate:NAD+ oxidoreductase | 2-Phenyl-1,3-propanediol monocarbamate + NAD+ <-> 3-Carbamoyl-2-phenylpropionaldehyde + H+ + NADH | cytosol | - | WP_000737369.1 or A17Q_RS18490 or A17Q_RS12835 or WP_000234746.1 or A17Q_RS19485 or A17Q_RS13730 or A17Q_RS17080 or A17Q_RS01625 or A17Q_RS21555 | -
TCLPOR: trans-3-Chloro-2-propene-1-ol:NAD+ oxidoreductase | NAD+ + trans-3-Chloro-2-propene-1-ol <-> H+ + NADH + trans-3-Chloroallyl aldehyde | cytosol | - | WP_000737369.1 or A17Q_RS18490 or A17Q_RS12835 or A17Q_RS19485 or WP_000234746.1 or A17Q_RS13730 or A17Q_RS17080 or A17Q_RS21555 or A17Q_RS01625 | -
TIMNPOR: 6-thioinosine 5-monophosphate:NAD+ oxidoreductase | 6-Thioinosine 5-monophosphate + H2O + NAD+ <-> 6-Thioxanthine 5-monophosphate + H+ + NADH | cytosol | - | WP_001296289.1 | -
VMCNPT: ATP:viomycin O-phosphotransferase | ATP + Viomycin <-> ADP + H+ + O-Phosphoviomycin | cytosol | - | A17Q_RS20705 or WP_000002907.1 | -